1313.14091 (emmamglass/ProbioticsAndWomensHealth): Glycine, serine and threonine metabolism
Organism: an organism or community that the file does not name
13 reactions and 22 genes.
The model file names no subsystems; reactions are grouped by the subsystem or pathway that their identifiers have in BiGG, VMH, KEGG or MetaCyc, so a group may be only a fragment of its pathway.
The model names genes by KEGG entries, such as snb:SP670_1214. These are probably homologs, not this organism's own genes.

1. L-O-Phosphoserine phosphohydrolase, EC 3.1.3.3
   phosphoserine + H2O → Phosphate + L-Serine  (cytosol)
   Genes: snb:SP670_1214 or obj:EIO64_02585 or snp:SPAP_1068 or ddl:Desdi_2064

2. 5,10-Methylenetetrahydrofolate:glycine hydroxymethyltransferase, EC 2.1.2.1
   L-Serine + Tetrahydrofolate ⇌ H2O + Glycine + 5-10-Methylenetetrahydrofolate  (cytosol)
   Genes: spv:SPH_1127 or fnc:HMPREF0946_01282

3. Tryptophan Synthase, EC 4.2.1.20
   L-Serine + Indoleglycerol phosphate ⇌ H2O + L-Tryptophan + Glyceraldehyde3-phosphate  (cytosol)
   Genes: snv:SPNINV200_16380 or spw:SPCG_1796

4. L-Serine Ammonia-Lyase, EC 4.2.1.13, 4.3.1.17, 4.3.1.19
   L-Serine → NH3 + Pyruvate  (cytosol)
   Genes: spv:SPH_0206 or sjj:SPJ_0433 or spv:SPH_0205

5. dihydrolipoylprotein:NAD+ oxidoreductase, EC 1.8.1.4
   Dihydrolipolprotein + NAD ⇌ Lipoylprotein + NADH + H+  (cytosol)
   Genes: shg:Sph21_1690 or spp:SPP_1204

6. Homoserine Dehydrogenase, EC 1.1.1.3
   NAD + L-Homoserine ⇌ NADH + H+ + L-Aspartate4-semialdehyde  (cytosol)
   Genes: spv:SPH_1493

7. Aspartate-Semialdehyde Dehydrogenase, EC 1.2.1.11
   4-Phospho-L-aspartate + NADPH + H+ ⇌ L-Aspartate4-semialdehyde + NADP + Phosphate  (cytosol)
   Genes: kci:CKCE_0405 or spd:SPD_0900

8. Homoserine Dehydrogenase, EC 1.1.1.3
   NADP + L-Homoserine ⇌ NADPH + H+ + L-Aspartate4-semialdehyde  (cytosol)
   Genes: spv:SPH_1493

9. ATP:L-homoserine O-phosphotransferase, EC 2.7.1.39
   ATP + L-Homoserine → O-Phospho-L-homoserine + ADP + H+  (cytosol)
   Genes: snu:SPNA45_00843 or spn:SP_1360

10. O-Phospho-L-homoserine phospho-lyase (adding water), EC 4.2.3.1, 4.2.99.2
   H2O + O-Phospho-L-homoserine → Phosphate + L-Threonine  (cytosol)
   Genes: spv:SPH_2222

11. L-serine dehydratase, EC 4.3.1.19
   L-Threonine → NH3 + 2-Oxobutyrate  (cytosol)
   Genes: sjj:SPJ_0433

12. Aspartate Kinase, EC 2.7.2.4
   ATP + L-Aspartate ⇌ ADP + 4-Phospho-L-aspartate  (cytosol)
   Genes: spv:SPH_0521

13. R09800, EC 3.5.4.44
   Ectoine + H2O ⇌ (2S)-2-acetamido-4-aminobutanoate  (cytosol)
   Genes: ble:BleG1_4014 or palg:HFP57_02005

Genes: spv:SPH_1127, fnc:HMPREF0946_01282, snv:SPNINV200_16380, spw:SPCG_1796, snb:SP670_1214, obj:EIO64_02585, snp:SPAP_1068, ddl:Desdi_2064, spv:SPH_0206, sjj:SPJ_0433, spv:SPH_0205, kci:CKCE_0405, spd:SPD_0900, shg:Sph21_1690, spp:SPP_1204, spv:SPH_1493, snu:SPNA45_00843, spn:SP_1360, spv:SPH_0521, ble:BleG1_4014, palg:HFP57_02005, spv:SPH_2222